AGORA2 Escherichia coli O127 H6 str E2348 69: Fatty acid synthesis
Organism: Escherichia coli O127 H6 str E2348 69
120 reactions and 10 genes.

1. 2-methylpropionyl-ACPmalonyl-[acyl-carrier-protein] C-acyltransferase (decarboxylating), EC 2.3.1.41
   2-methylpropionyl-ACP,isobutyryl-ACP + proton + Malonyl-[acyl-carrier protein] → 4-methyl-3-oxo-pentanoyl-ACP + acyl carrier protein + Carbon dioxide  (cytosol)
   Genes: E2348C_RS06310 and E2348C_RS06330
   MetaNetX MNXR47568

2. 4-methyl-3-oxo-pentanoyl-ACPNADP+ oxidoreductase, EC 1.1.1.100
   4-methyl-3-oxo-pentanoyl-ACP + proton + Nicotinamide adenine dinucleotide phosphate - reduced ⇌ 4-methyl-3-hydroxy-pentanoyl-ACP + Nicotinamide adenine dinucleotide phosphate  (cytosol)
   Genes: E2348C_RS06320 or E2348C_RS24405
   MetaNetX MNXR27684

3. acyl-[acyl-carrier-protein] synthetase  (n-C12:0), EC 6.2.1.20
   acyl carrier protein + ATP + laurate → AMP + Dodecanoyl-ACP (n-C12:0ACP) + Diphosphate  (cytosol)
   MetaNetX MNXR54932

4. 3-oxoacyl-[acyl-carrier-protein] synthase (n-C14:0), EC 2.3.1.41
   Dodecanoyl-ACP (n-C12:0ACP) + proton + Malonyl-[acyl-carrier protein] → 3-Oxotetradecanoyl-[acyl-carrier protein] + acyl carrier protein + Carbon dioxide  (cytosol)
   Genes: (E2348C_RS06310 and E2348C_RS06330) or E2348C_RS13190
   MetaNetX MNXR81382

5. 3-oxoacyl-[acyl-carrier-protein] reductase (n-C14:0), EC 1.1.1.100
   3-Oxotetradecanoyl-[acyl-carrier protein] + proton + Nicotinamide adenine dinucleotide phosphate - reduced ⇌ (R)-3-Hydroxytetradecanoyl-[acyl-carrier protein] + Nicotinamide adenine dinucleotide phosphate  (cytosol)
   Genes: E2348C_RS24405 or E2348C_RS06320
   MetaNetX MNXR68185

6. 3-methylbutanoyl-ACPmalonyl-[acyl-carrier-protein] C-acyltransferase (decarboxylating), EC 2.3.1.41
   3-methylbutanoyl-ACP,isovaleryl-ACP + proton + Malonyl-[acyl-carrier protein] → 5-methyl-3-oxo-hexanoyl-ACP + acyl carrier protein + Carbon dioxide  (cytosol)
   Genes: E2348C_RS06310 and E2348C_RS06330
   MetaNetX MNXR47561

7. 5-methyl-3-oxo-hexanoyl-ACPNADP+ oxidoreductase, EC 1.1.1.100
   5-methyl-3-oxo-hexanoyl-ACP + proton + Nicotinamide adenine dinucleotide phosphate - reduced ⇌ 5-methyl-3-hydroxy-hexanoyl-ACP + Nicotinamide adenine dinucleotide phosphate  (cytosol)
   Genes: E2348C_RS24405 or E2348C_RS06320
   MetaNetX MNXR27659

8. 5-methyl-3-hydroxy-hexanoyl-ACP hydro-lyase, EC 4.2.1.59
   5-methyl-3-hydroxy-hexanoyl-ACP → 5-methyl-trans-hex-2-enoyl-ACP + Water  (cytosol)
   MetaNetX MNXR27660

9. 5-methyl-trans-hex-2-enoyl-ACPNAD+ oxidoreductase (A-specific), EC 1.3.1.9
   5-methyl-trans-hex-2-enoyl-ACP + proton + Nicotinamide adenine dinucleotide - reduced → 5-methyl-hexanoyl-ACP + Nicotinamide adenine dinucleotide  (cytosol)
   Genes: E2348C_RS07885
   MetaNetX MNXR27713

10. 5-methyl-hexanoyl-ACPmalonyl-[acyl-carrier-protein] C-acyltransferase (decarboxylating), EC 2.3.1.41
   5-methyl-hexanoyl-ACP + proton + Malonyl-[acyl-carrier protein] → 7-methyl-3-oxo-octanoyl-ACP + acyl carrier protein + Carbon dioxide  (cytosol)
   Genes: E2348C_RS06330 and E2348C_RS06310
   MetaNetX MNXR47562

11. 7-methyl-3-oxo-octanoyl-ACPNADP+ oxidoreductase, EC 1.1.1.100
   7-methyl-3-oxo-octanoyl-ACP + proton + Nicotinamide adenine dinucleotide phosphate - reduced ⇌ 7-methyl-3-hydroxy-octanoyl-ACP + Nicotinamide adenine dinucleotide phosphate  (cytosol)
   Genes: E2348C_RS06320 or E2348C_RS24405
   MetaNetX MNXR27663

12. 7-methyl-3-hydroxy-octanoyl-ACP hydro-lyase, EC 4.2.1.59
   7-methyl-3-hydroxy-octanoyl-ACP → 7-methyl-trans-oct-2-enoyl-ACP + Water  (cytosol)
   MetaNetX MNXR27664

13. 7-methyl-trans-oct-2-enoyl-ACPNAD+ oxidoreductase (A-specific), EC 1.3.1.9
   7-methyl-trans-oct-2-enoyl-ACP + proton + Nicotinamide adenine dinucleotide - reduced → 7-methyl-octanoyl-ACP + Nicotinamide adenine dinucleotide  (cytosol)
   Genes: E2348C_RS07885
   MetaNetX MNXR27714

14. 7-methyl-octanoyl-ACPmalonyl-[acyl-carrier-protein] C-acyltransferase (decarboxylating), EC 2.3.1.41
   7-methyl-octanoyl-ACP + proton + Malonyl-[acyl-carrier protein] → 9-methyl-3-oxo-decanoyl-ACP + acyl carrier protein + Carbon dioxide  (cytosol)
   Genes: E2348C_RS06310 and E2348C_RS06330
   MetaNetX MNXR47563

15. 9-methyl-3-oxo-decanoyl-ACPNADP+ oxidoreductase, EC 1.1.1.100
   9-methyl-3-oxo-decanoyl-ACP + proton + Nicotinamide adenine dinucleotide phosphate - reduced ⇌ 9-methyl-3-hydroxy-decanoyl-ACP + Nicotinamide adenine dinucleotide phosphate  (cytosol)
   Genes: E2348C_RS06320 or E2348C_RS24405
   MetaNetX MNXR27667

16. 9-methyl-3-hydroxy-decanoyl-ACP hydro-lyase, EC 4.2.1.59
   9-methyl-3-hydroxy-decanoyl-ACP → 9-methyl-trans-dec-2-enoyl-ACP + Water  (cytosol)
   MetaNetX MNXR27668

17. 9-methyl-trans-dec-2-enoyl-ACPNAD+ oxidoreductase (A-specific), EC 1.3.1.9
   9-methyl-trans-dec-2-enoyl-ACP + proton + Nicotinamide adenine dinucleotide - reduced → 9-methyl-decanoyl-ACP + Nicotinamide adenine dinucleotide  (cytosol)
   Genes: E2348C_RS07885
   MetaNetX MNXR27715

18. 9-methyl-decanoyl-ACPmalonyl-[acyl-carrier-protein] C-acyltransferase (decarboxylating), EC 2.3.1.41
   9-methyl-decanoyl-ACP + proton + Malonyl-[acyl-carrier protein] → 11-methyl-3-oxo-dodecanoyl-ACP + acyl carrier protein + Carbon dioxide  (cytosol)
   Genes: E2348C_RS06310 and E2348C_RS06330
   MetaNetX MNXR47564

19. 11-methyl-3-oxo-dodecanoyl-ACPNADP+ oxidoreductase, EC 1.1.1.100
   11-methyl-3-oxo-dodecanoyl-ACP + proton + Nicotinamide adenine dinucleotide phosphate - reduced ⇌ 11-methyl-3-hydroxy-dodecanoyl-ACP + Nicotinamide adenine dinucleotide phosphate  (cytosol)
   Genes: E2348C_RS24405 or E2348C_RS06320
   MetaNetX MNXR27671

20. 11-methyl-3-hydroxy-dodecanoyl-ACP hydro-lyase, EC 4.2.1.59
   11-methyl-3-hydroxy-dodecanoyl-ACP → 11-methyl-trans-dodec-2-enoyl-ACP + Water  (cytosol)
   MetaNetX MNXR27672

21. 11-methyl-trans-dodec-2-enoyl-ACPNAD+ oxidoreductase (A-specific), EC 1.3.1.9
   11-methyl-trans-dodec-2-enoyl-ACP + proton + Nicotinamide adenine dinucleotide - reduced → 11-methyl-dodecanoyl-ACP + Nicotinamide adenine dinucleotide  (cytosol)
   Genes: E2348C_RS07885
   MetaNetX MNXR27716

22. 11-methyl-dodecanoyl-ACPmalonyl-[acyl-carrier-protein] C-acyltransferase (decarboxylating), EC 2.3.1.41
   11-methyl-dodecanoyl-ACP + proton + Malonyl-[acyl-carrier protein] → 13-methyl-3-oxo-tetra-decanoyl-ACP + acyl carrier protein + Carbon dioxide  (cytosol)
   Genes: E2348C_RS06330 and E2348C_RS06310
   MetaNetX MNXR47565

23. 13-methyl-3-oxo-tetra-decanoyl-ACPNADP+ oxidoreductase, EC 1.1.1.100
   13-methyl-3-oxo-tetra-decanoyl-ACP + proton + Nicotinamide adenine dinucleotide phosphate - reduced ⇌ 13-methyl-3-hydroxy-tetra-decanoyl-ACP + Nicotinamide adenine dinucleotide phosphate  (cytosol)
   Genes: E2348C_RS06320 or E2348C_RS24405
   MetaNetX MNXR27675

24. 13-methyl-3-hydroxy-tetra-decanoyl-ACP hydro-lyase, EC 4.2.1.59
   13-methyl-3-hydroxy-tetra-decanoyl-ACP → 13-methyl-trans-tetra-dec-2-enoyl-ACP + Water  (cytosol)
   MetaNetX MNXR27676

25. 13-methyl-trans-tetra-dec-2-enoyl-ACPNAD+ oxidoreductase (A-specific), EC 1.3.1.9
   13-methyl-trans-tetra-dec-2-enoyl-ACP + proton + Nicotinamide adenine dinucleotide - reduced → 13-methyl-tetra-decanoyl-ACP + Nicotinamide adenine dinucleotide  (cytosol)
   Genes: E2348C_RS07885
   MetaNetX MNXR27717

26. 13-methyl-tetra-decanoyl-ACPmalonyl-[acyl-carrier-protein] C-acyltransferase (decarboxylating), EC 2.3.1.41
   13-methyl-tetra-decanoyl-ACP + proton + Malonyl-[acyl-carrier protein] → 15-methyl-3-oxo-hexa-decanoyl-ACP + acyl carrier protein + Carbon dioxide  (cytosol)
   Genes: E2348C_RS06310 and E2348C_RS06330
   MetaNetX MNXR47566

27. 15-methyl-3-oxo-hexa-decanoyl-ACPNADP+ oxidoreductase, EC 1.1.1.100
   15-methyl-3-oxo-hexa-decanoyl-ACP + proton + Nicotinamide adenine dinucleotide phosphate - reduced ⇌ 15-methyl-3-hydroxy-hexa-decanoyl-ACP + Nicotinamide adenine dinucleotide phosphate  (cytosol)
   Genes: E2348C_RS24405 or E2348C_RS06320
   MetaNetX MNXR27679

28. 15-methyl-3-hydroxy-hexa-decanoyl-ACP hydro-lyase, EC 4.2.1.59
   15-methyl-3-hydroxy-hexa-decanoyl-ACP → 15-methyl-trans-hexa-dec-2-enoyl-ACP + Water  (cytosol)
   MetaNetX MNXR27680

29. 15-methyl-trans-hexa-dec-2-enoyl-ACPNAD+ oxidoreductase (A-specific), EC 1.3.1.9
   15-methyl-trans-hexa-dec-2-enoyl-ACP + proton + Nicotinamide adenine dinucleotide - reduced → 15-methyl-hexa-decanoyl-ACP + Nicotinamide adenine dinucleotide  (cytosol)
   Genes: E2348C_RS07885
   MetaNetX MNXR27718

30. 4-methyl-3-oxo-hexanoyl-ACPmalonyl-[acyl-carrier-protein] C-acyltransferase (decarboxylating), EC 2.3.1.41
   2-methylbutanoyl-ACP,2-methylbutyryl-ACP + proton + Malonyl-[acyl-carrier protein] → 4-methyl-3-oxo-hexanoyl-ACP + acyl carrier protein + Carbon dioxide  (cytosol)
   Genes: E2348C_RS06330 and E2348C_RS06310
   MetaNetX MNXR47554

31. 4-methyl-3-oxo-hexanoyl-ACPNADP+ oxidoreductase, EC 1.1.1.100
   4-methyl-3-oxo-hexanoyl-ACP + proton + Nicotinamide adenine dinucleotide phosphate - reduced ⇌ 4-methyl-3-hydroxy-hexanoyl-ACP + Nicotinamide adenine dinucleotide phosphate  (cytosol)
   Genes: E2348C_RS24405 or E2348C_RS06320
   MetaNetX MNXR27634

32. 4-methyl-3-hydroxy-hexanoyl-ACP hydro-lyase, EC 4.2.1.59
   4-methyl-3-hydroxy-hexanoyl-ACP → 4-methyl-trans-hex-2-enoyl-ACP + Water  (cytosol)
   MetaNetX MNXR27635

33. 4-methyl-trans-hex-2-enoyl-ACPNAD+ oxidoreductase (A-specific), EC 1.3.1.9
   4-methyl-trans-hex-2-enoyl-ACP + proton + Nicotinamide adenine dinucleotide - reduced → 4-methyl-hexanoyl-ACP + Nicotinamide adenine dinucleotide  (cytosol)
   Genes: E2348C_RS07885
   MetaNetX MNXR27707

34. 4-methyl-hexanoyl-ACPmalonyl-[acyl-carrier-protein] C-acyltransferase (decarboxylating), EC 2.3.1.41
   4-methyl-hexanoyl-ACP + proton + Malonyl-[acyl-carrier protein] → 6-methyl-3-oxo-octanoyl-ACP + acyl carrier protein + Carbon dioxide  (cytosol)
   Genes: E2348C_RS06310 and E2348C_RS06330
   MetaNetX MNXR47555

35. 6-methyl-3-oxo-octanoyl-ACPNADP+ oxidoreductase, EC 1.1.1.100
   6-methyl-3-oxo-octanoyl-ACP + proton + Nicotinamide adenine dinucleotide phosphate - reduced ⇌ 6-methyl-3-hydroxy-octanoyl-ACP + Nicotinamide adenine dinucleotide phosphate  (cytosol)
   Genes: E2348C_RS06320 or E2348C_RS24405
   MetaNetX MNXR27638

36. 6-methyl-3-hydroxy-octanoyl-ACP hydro-lyase, EC 4.2.1.59
   6-methyl-3-hydroxy-octanoyl-ACP → 6-methyl-trans-oct-2-enoyl-ACP + Water  (cytosol)
   MetaNetX MNXR27639

37. 6-methyl-trans-oct-2-enoyl-ACPNAD+ oxidoreductase (A-specific), EC 1.3.1.9
   6-methyl-trans-oct-2-enoyl-ACP + proton + Nicotinamide adenine dinucleotide - reduced → 6-methyl-octanoyl-ACP + Nicotinamide adenine dinucleotide  (cytosol)
   Genes: E2348C_RS07885
   MetaNetX MNXR27708

38. 6-methyl-octanoyl-ACPmalonyl-[acyl-carrier-protein] C-acyltransferase (decarboxylating), EC 2.3.1.41
   6-methyl-octanoyl-ACP + proton + Malonyl-[acyl-carrier protein] → 8-methyl-3-oxo-decanoyl-ACP + acyl carrier protein + Carbon dioxide  (cytosol)
   Genes: E2348C_RS06330 and E2348C_RS06310
   MetaNetX MNXR47556

39. 8-methyl-3-oxo-decanoyl-ACPNADP+ oxidoreductase, EC 1.1.1.100
   8-methyl-3-oxo-decanoyl-ACP + proton + Nicotinamide adenine dinucleotide phosphate - reduced ⇌ 8-methyl-3-hydroxy-decanoyl-ACP + Nicotinamide adenine dinucleotide phosphate  (cytosol)
   Genes: E2348C_RS24405 or E2348C_RS06320
   MetaNetX MNXR27642

40. 8-methyl-3-hydroxy-decanoyl-ACP hydro-lyase, EC 4.2.1.59
   8-methyl-3-hydroxy-decanoyl-ACP → 8-methyl-trans-dec-2-enoyl-ACP + Water  (cytosol)
   MetaNetX MNXR27643

41. 8-methyl-trans-dec-2-enoyl-ACPNAD+ oxidoreductase (A-specific), EC 1.3.1.9
   8-methyl-trans-dec-2-enoyl-ACP + proton + Nicotinamide adenine dinucleotide - reduced → 8-methyl-decanoyl-ACP + Nicotinamide adenine dinucleotide  (cytosol)
   Genes: E2348C_RS07885
   MetaNetX MNXR27709

42. 8-methyl-decanoyl-ACPmalonyl-[acyl-carrier-protein] C-acyltransferase (decarboxylating), EC 2.3.1.41
   8-methyl-decanoyl-ACP + proton + Malonyl-[acyl-carrier protein] → 10-methyl-3-oxo-dodecanoyl-ACP + acyl carrier protein + Carbon dioxide  (cytosol)
   Genes: E2348C_RS06330 and E2348C_RS06310
   MetaNetX MNXR47557

43. 10-methyl-3-oxo-dodecanoyl-ACPNADP+ oxidoreductase, EC 1.1.1.100
   10-methyl-3-oxo-dodecanoyl-ACP + proton + Nicotinamide adenine dinucleotide phosphate - reduced ⇌ 10-methyl-3-hydroxy-dodecanoyl-ACP + Nicotinamide adenine dinucleotide phosphate  (cytosol)
   Genes: E2348C_RS24405 or E2348C_RS06320
   MetaNetX MNXR27646

44. 10-methyl-3-hydroxy-dodecanoyl-ACP hydro-lyase, EC 4.2.1.59
   10-methyl-3-hydroxy-dodecanoyl-ACP → 10-methyl-trans-dodec-2-enoyl-ACP + Water  (cytosol)
   MetaNetX MNXR27647

45. 10-methyl-trans-dodec-2-enoyl-ACPNAD+ oxidoreductase (A-specific), EC 1.3.1.9
   10-methyl-trans-dodec-2-enoyl-ACP + proton + Nicotinamide adenine dinucleotide - reduced → 10-methyl-dodecanoyl-ACP + Nicotinamide adenine dinucleotide  (cytosol)
   Genes: E2348C_RS07885
   MetaNetX MNXR27710

46. 10-methyl-dodecanoyl-ACPmalonyl-[acyl-carrier-protein] C-acyltransferase (decarboxylating), EC 2.3.1.41
   10-methyl-dodecanoyl-ACP + proton + Malonyl-[acyl-carrier protein] → 12-methyl-3-oxo-tetra-decanoyl-ACP + acyl carrier protein + Carbon dioxide  (cytosol)
   Genes: E2348C_RS06330 and E2348C_RS06310
   MetaNetX MNXR47558

47. 12-methyl-3-oxo-tetra-decanoyl-ACPNADP+ oxidoreductase, EC 1.1.1.100
   12-methyl-3-oxo-tetra-decanoyl-ACP + proton + Nicotinamide adenine dinucleotide phosphate - reduced ⇌ 12-methyl-3-hydroxy-tetra-decanoyl-ACP + Nicotinamide adenine dinucleotide phosphate  (cytosol)
   Genes: E2348C_RS06320 or E2348C_RS24405
   MetaNetX MNXR27650

48. 12-methyl-3-hydroxy-tetra-decanoyl-ACP hydro-lyase, EC 4.2.1.59
   12-methyl-3-hydroxy-tetra-decanoyl-ACP → 12-methyl-trans-tetra-dec-2-enoyl-ACP + Water  (cytosol)
   MetaNetX MNXR27651

49. 12-methyl-trans-tetra-dec-2-enoyl-ACPNAD+ oxidoreductase (A-specific), EC 1.3.1.9
   12-methyl-trans-tetra-dec-2-enoyl-ACP + proton + Nicotinamide adenine dinucleotide - reduced → 12-methyl-tetra-decanoyl-ACP + Nicotinamide adenine dinucleotide  (cytosol)
   Genes: E2348C_RS07885
   MetaNetX MNXR27711

50. 12-methyl-tetra-decanoyl-ACPmalonyl-[acyl-carrier-protein] C-acyltransferase (decarboxylating), EC 2.3.1.41
   12-methyl-tetra-decanoyl-ACP + proton + Malonyl-[acyl-carrier protein] → 14-methyl-3-oxo-hexa-decanoyl-ACP + acyl carrier protein + Carbon dioxide  (cytosol)
   Genes: E2348C_RS06330 and E2348C_RS06310
   MetaNetX MNXR47559

51. 14-methyl-3-oxo-hexa-decanoyl-ACPNADP+ oxidoreductase, EC 1.1.1.100
   14-methyl-3-oxo-hexa-decanoyl-ACP + proton + Nicotinamide adenine dinucleotide phosphate - reduced ⇌ 14-methyl-3-hydroxy-hexa-decanoyl-ACP + Nicotinamide adenine dinucleotide phosphate  (cytosol)
   Genes: E2348C_RS06320 or E2348C_RS24405
   MetaNetX MNXR27654

52. 14-methyl-3-hydroxy-hexa-decanoyl-ACP hydro-lyase, EC 4.2.1.59
   14-methyl-3-hydroxy-hexa-decanoyl-ACP → 14-methyl-trans-hexa-dec-2-enoyl-ACP + Water  (cytosol)
   MetaNetX MNXR27655

53. 14-methyl-trans-hexa-dec-2-enoyl-ACPNAD+ oxidoreductase (A-specific), EC 1.3.1.9
   14-methyl-trans-hexa-dec-2-enoyl-ACP + proton + Nicotinamide adenine dinucleotide - reduced → 14-methyl-hexa-decanoyl-ACP + Nicotinamide adenine dinucleotide  (cytosol)
   Genes: E2348C_RS07885
   MetaNetX MNXR27712

54. enoyl-[acyl-carrier-protein] reductase (NADH) (n-C10:0), EC 1.3.1.9
   proton + Nicotinamide adenine dinucleotide - reduced + trans-Dec-2-enoyl-[acyl-carrier protein] → Decanoyl-ACP (n-C10:0ACP) + Nicotinamide adenine dinucleotide  (cytosol)
   Genes: E2348C_RS07885
   MetaNetX MNXR68768

55. 3-oxoacyl-[acyl-carrier-protein] synthase (n-C12:0), EC 2.3.1.41
   Decanoyl-ACP (n-C10:0ACP) + proton + Malonyl-[acyl-carrier protein] → 3-Oxododecanoyl-[acyl-carrier protein] + acyl carrier protein + Carbon dioxide  (cytosol)
   Genes: (E2348C_RS06330 and E2348C_RS06310) or E2348C_RS13190
   MetaNetX MNXR81381

56. 3-oxoacyl-[acyl-carrier-protein] reductase (n-C12:0), EC 1.1.1.100
   3-Oxododecanoyl-[acyl-carrier protein] + proton + Nicotinamide adenine dinucleotide phosphate - reduced ⇌ (R)-3-Hydroxydodecanoyl-[acyl-carrier protein] + Nicotinamide adenine dinucleotide phosphate  (cytosol)
   Genes: E2348C_RS24405 or E2348C_RS06320
   MetaNetX MNXR68184

57. 10-methyl-trans-undec-2-enoyl-ACPNAD+ oxidoreductase (A-specific), EC 1.3.1.9
   10-methyl-trans-undec-2-enoyl-ACP + proton + Nicotinamide adenine dinucleotide - reduced → 10-methyl-undecanoyl-ACP + Nicotinamide adenine dinucleotide  (cytosol)
   Genes: E2348C_RS07885
   MetaNetX MNXR27722

58. 10-methyl-undecanoyl-ACPmalonyl-[acyl-carrier-protein] C-acyltransferase (decarboxylating), EC 2.3.1.41
   10-methyl-undecanoyl-ACP + proton + Malonyl-[acyl-carrier protein] → 12-methyl-3-oxo-tridecanoyl-ACP + acyl carrier protein + Carbon dioxide  (cytosol)
   Genes: E2348C_RS06310 and E2348C_RS06330
   MetaNetX MNXR47572

59. 12-methyl-3-oxo-tridecanoyl-ACPNADP+ oxidoreductase, EC 1.1.1.100
   12-methyl-3-oxo-tridecanoyl-ACP + proton + Nicotinamide adenine dinucleotide phosphate - reduced ⇌ 12-methyl-3-hydroxy-tridecanoyl-ACP + Nicotinamide adenine dinucleotide phosphate  (cytosol)
   Genes: E2348C_RS24405 or E2348C_RS06320
   MetaNetX MNXR27700

60. enoyl-[acyl-carrier-protein] reductase (NADH) (n-C12:0), EC 1.3.1.9
   proton + Nicotinamide adenine dinucleotide - reduced + trans-Dodec-2-enoyl-[acyl-carrier protein] → Dodecanoyl-ACP (n-C12:0ACP) + Nicotinamide adenine dinucleotide  (cytosol)
   Genes: E2348C_RS07885
   MetaNetX MNXR68770

61. 12-methyl-trans-tridec-2-enoyl-ACPNAD+ oxidoreductase (A-specific), EC 1.3.1.9
   12-methyl-trans-tridec-2-enoyl-ACP + proton + Nicotinamide adenine dinucleotide - reduced → 12-methyl-tridecanoyl-ACP + Nicotinamide adenine dinucleotide  (cytosol)
   Genes: E2348C_RS07885
   MetaNetX MNXR27723

62. 12-methyl-tridecanoyl-ACPmalonyl-[acyl-carrier-protein] C-acyltransferase (decarboxylating), EC 2.3.1.41
   12-methyl-tridecanoyl-ACP + proton + Malonyl-[acyl-carrier protein] → 14-methyl-3-oxo-pentadecanoyl-ACP + acyl carrier protein + Carbon dioxide  (cytosol)
   Genes: E2348C_RS06310 and E2348C_RS06330
   MetaNetX MNXR47573

63. 14-methyl-3-oxo-pentadecanoyl-ACPNADP+ oxidoreductase, EC 1.1.1.100
   14-methyl-3-oxo-pentadecanoyl-ACP + proton + Nicotinamide adenine dinucleotide phosphate - reduced ⇌ 14-methyl-3-hydroxy-pentadecanoyl-ACP + Nicotinamide adenine dinucleotide phosphate  (cytosol)
   Genes: E2348C_RS24405 or E2348C_RS06320
   MetaNetX MNXR27704

64. enoyl-[acyl-carrier-protein] reductase (NADH) (n-C14:0), EC 1.3.1.9
   proton + Nicotinamide adenine dinucleotide - reduced + trans-Tetradec-2-enoyl-[acyl-carrier protein] → Myristoyl-ACP (n-C14:0ACP) + Nicotinamide adenine dinucleotide  (cytosol)
   Genes: E2348C_RS07885
   MetaNetX MNXR68773

65. 3-oxoacyl-[acyl-carrier-protein] synthase (n-C16:0), EC 2.3.1.41
   proton + Malonyl-[acyl-carrier protein] + Myristoyl-ACP (n-C14:0ACP) → 3-Oxohexadecanoyl-[acyl-carrier protein] + acyl carrier protein + Carbon dioxide  (cytosol)
   Genes: (E2348C_RS06330 and E2348C_RS06310) or E2348C_RS13190
   MetaNetX MNXR81383

66. 3-oxoacyl-[acyl-carrier-protein] reductase (n-C16:0), EC 1.1.1.100
   3-Oxohexadecanoyl-[acyl-carrier protein] + proton + Nicotinamide adenine dinucleotide phosphate - reduced ⇌ R-3-hydroxypalmitoyl-[acyl-carrier protein] + Nicotinamide adenine dinucleotide phosphate  (cytosol)
   Genes: E2348C_RS24405 or E2348C_RS06320
   MetaNetX MNXR68186

67. 14-methyl-trans-pentadec-2-enoyl-ACPNAD+ oxidoreductase (A-specific), EC 1.3.1.9
   14-methyl-trans-pentadec-2-enoyl-ACP + proton + Nicotinamide adenine dinucleotide - reduced → 14-methyl-pentadecanoyl-ACP + Nicotinamide adenine dinucleotide  (cytosol)
   Genes: E2348C_RS07885
   MetaNetX MNXR27724

68. enoyl-[acyl-carrier-protein] reductase (NADH) (n-C16:0), EC 1.3.1.9
   proton + Nicotinamide adenine dinucleotide - reduced + trans-Hexadec-2-enoyl-[acyl-carrier protein] → Nicotinamide adenine dinucleotide + Palmitoyl-ACP (n-C16:0ACP)  (cytosol)
   Genes: E2348C_RS07885
   MetaNetX MNXR74372

69. 3-oxoacyl-[acyl-carrier-protein] synthase (n-C18:0), EC 2.3.1.41
   proton + Malonyl-[acyl-carrier protein] + Palmitoyl-ACP (n-C16:0ACP) → 3-Oxooctadecanoyl-[acyl-carrier protein] + acyl carrier protein + Carbon dioxide  (cytosol)
   Genes: E2348C_RS06330 and E2348C_RS06310
   MetaNetX MNXR79893

70. 3-oxoacyl-[acyl-carrier-protein] reductase (n-C18:0), EC 1.1.1.100
   3-Oxooctadecanoyl-[acyl-carrier protein] + proton + Nicotinamide adenine dinucleotide phosphate - reduced ⇌ (R)-3-Hydroxyoctadecanoyl-[acyl-carrier protein] + Nicotinamide adenine dinucleotide phosphate  (cytosol)
   Genes: E2348C_RS24405 or E2348C_RS06320
   MetaNetX MNXR27735

71. enoyl-[acyl-carrier-protein] reductase (NADH) (n-C18:0), EC 1.3.1.9
   proton + Nicotinamide adenine dinucleotide - reduced + trans-octadec-2-enoyl-[acyl-carrier protein] → Nicotinamide adenine dinucleotide + Octadecanoyl-ACP (n-C18:0ACP)  (cytosol)
   Genes: E2348C_RS07885
   MetaNetX MNXR27738

72. enoyl-[acyl-carrier-protein] reductase (NADH) (n-C4:0), EC 1.3.1.9
   But-2-enoyl-[acyl-carrier protein] + proton + Nicotinamide adenine dinucleotide - reduced → Butyryl-ACP (n-C4:0ACP) + Nicotinamide adenine dinucleotide  (cytosol)
   Genes: E2348C_RS07885

73. 3-oxoacyl-[acyl-carrier-protein] synthase (n-C6:0), EC 2.3.1.41
   Butyryl-ACP (n-C4:0ACP) + proton + Malonyl-[acyl-carrier protein] → 3-Oxohexanoyl-[acyl-carrier protein] + acyl carrier protein + Carbon dioxide  (cytosol)
   Genes: (E2348C_RS06310 and E2348C_RS06330) or E2348C_RS13190
   MetaNetX MNXR81385

74. 3-oxoacyl-[acyl-carrier-protein] reductase (n-C6:0), EC 1.1.1.100
   3-Oxohexanoyl-[acyl-carrier protein] + proton + Nicotinamide adenine dinucleotide phosphate - reduced ⇌ (R)-3-Hydroxyhexanoyl-[acyl-carrier protein] + Nicotinamide adenine dinucleotide phosphate  (cytosol)
   Genes: E2348C_RS06320 or E2348C_RS24405
   MetaNetX MNXR68190

75. 4-methyl-trans-pent-2-enoyl-ACPNAD+ oxidoreductase (A-specific), EC 1.3.1.9
   4-methyl-trans-pent-2-enoyl-ACP + proton + Nicotinamide adenine dinucleotide - reduced → 4-methyl-pentanoyl-ACP + Nicotinamide adenine dinucleotide  (cytosol)
   Genes: E2348C_RS07885
   MetaNetX MNXR27719

76. 4-methyl-pentanoyl-ACPmalonyl-[acyl-carrier-protein] C-acyltransferase (decarboxylating), EC 2.3.1.41
   4-methyl-pentanoyl-ACP + proton + Malonyl-[acyl-carrier protein] → 6-methyl-3-oxo-heptanoyl-ACP + acyl carrier protein + Carbon dioxide  (cytosol)
   Genes: E2348C_RS06330 and E2348C_RS06310
   MetaNetX MNXR47569

77. 6-methyl-3-oxo-heptanoyl-ACPNADP+ oxidoreductase, EC 1.1.1.100
   6-methyl-3-oxo-heptanoyl-ACP + proton + Nicotinamide adenine dinucleotide phosphate - reduced ⇌ 6-methyl-3-hydroxy-heptanoyl-ACP + Nicotinamide adenine dinucleotide phosphate  (cytosol)
   Genes: E2348C_RS24405 or E2348C_RS06320
   MetaNetX MNXR27688

78. enoyl-[acyl-carrier-protein] reductase (NADH) (n-C6:0), EC 1.3.1.9
   proton + Nicotinamide adenine dinucleotide - reduced + trans-Hex-2-enoyl-[acyl-carrier protein] → Hexanoyl-ACP (n-C6:0ACP) + Nicotinamide adenine dinucleotide  (cytosol)
   Genes: E2348C_RS07885
   MetaNetX MNXR68780

79. 3-oxoacyl-[acyl-carrier-protein] synthase (n-C8:0), EC 2.3.1.41
   proton + Hexanoyl-ACP (n-C6:0ACP) + Malonyl-[acyl-carrier protein] → 3-Oxooctanoyl-[acyl-carrier protein] + acyl carrier protein + Carbon dioxide  (cytosol)
   Genes: (E2348C_RS06310 and E2348C_RS06330) or E2348C_RS13190
   MetaNetX MNXR81386

80. 3-oxoacyl-[acyl-carrier-protein] reductase (n-C8:0), EC 1.1.1.100
   3-Oxooctanoyl-[acyl-carrier protein] + proton + Nicotinamide adenine dinucleotide phosphate - reduced ⇌ (R)-3-Hydroxyoctanoyl-[acyl-carrier protein] + Nicotinamide adenine dinucleotide phosphate  (cytosol)
   Genes: E2348C_RS24405 or E2348C_RS06320
   MetaNetX MNXR68191

81. 6-methyl-trans-hept-2-enoyl-ACPNAD+ oxidoreductase (A-specific), EC 1.3.1.9
   6-methyl-trans-hept-2-enoyl-ACP + proton + Nicotinamide adenine dinucleotide - reduced → 6-methyl-heptanoyl-ACP + Nicotinamide adenine dinucleotide  (cytosol)
   Genes: E2348C_RS07885
   MetaNetX MNXR27720

82. 6-methyl-heptanoyl-ACPmalonyl-[acyl-carrier-protein] C-acyltransferase (decarboxylating), EC 2.3.1.41
   6-methyl-heptanoyl-ACP + proton + Malonyl-[acyl-carrier protein] → 8-methyl-3-oxo-nonanoyl-ACP + acyl carrier protein + Carbon dioxide  (cytosol)
   Genes: E2348C_RS06310 and E2348C_RS06330
   MetaNetX MNXR47570

83. 8-methyl-3-oxo-nonanoyl-ACPNADP+ oxidoreductase, EC 1.1.1.100
   8-methyl-3-oxo-nonanoyl-ACP + proton + Nicotinamide adenine dinucleotide phosphate - reduced ⇌ 8-methyl-3-hydroxy-nonanoyl-ACP + Nicotinamide adenine dinucleotide phosphate  (cytosol)
   Genes: E2348C_RS06320 or E2348C_RS24405
   MetaNetX MNXR27692

84. enoyl-[acyl-carrier-protein] reductase (NADH) (n-C8:0), EC 1.3.1.9
   proton + Nicotinamide adenine dinucleotide - reduced + trans-Oct-2-enoyl-[acyl-carrier protein] → Nicotinamide adenine dinucleotide + Octanoyl-ACP (n-C8:0ACP)  (cytosol)
   Genes: E2348C_RS07885
   MetaNetX MNXR68782

85. 3-oxoacyl-[acyl-carrier-protein] synthase (n-C10:0), EC 2.3.1.41
   proton + Malonyl-[acyl-carrier protein] + Octanoyl-ACP (n-C8:0ACP) → 3-Oxodecanoyl-[acyl-carrier protein] + acyl carrier protein + Carbon dioxide  (cytosol)
   Genes: (E2348C_RS06330 and E2348C_RS06310) or E2348C_RS13190
   MetaNetX MNXR81380

86. 3-oxoacyl-[acyl-carrier-protein] reductase (n-C10:0), EC 1.1.1.100
   3-Oxodecanoyl-[acyl-carrier protein] + proton + Nicotinamide adenine dinucleotide phosphate - reduced ⇌ (R)-3-Hydroxydecanoyl-[acyl-carrier protein] + Nicotinamide adenine dinucleotide phosphate  (cytosol)
   Genes: E2348C_RS24405 or E2348C_RS06320
   MetaNetX MNXR68183

87. 8-methyl-trans-non-2-enoyl-ACPNAD+ oxidoreductase (A-specific), EC 1.3.1.9
   8-methyl-trans-non-2-enoyl-ACP + proton + Nicotinamide adenine dinucleotide - reduced → 8-methyl-nonanoyl-ACP + Nicotinamide adenine dinucleotide  (cytosol)
   Genes: E2348C_RS07885
   MetaNetX MNXR27721

88. 8-methyl-nonanoyl-ACPmalonyl-[acyl-carrier-protein] C-acyltransferase (decarboxylating), EC 2.3.1.41
   8-methyl-nonanoyl-ACP + proton + Malonyl-[acyl-carrier protein] → 10-methyl-3-oxo-undecanoyl-ACP + acyl carrier protein + Carbon dioxide  (cytosol)
   Genes: E2348C_RS06310 and E2348C_RS06330
   MetaNetX MNXR47571

89. 10-methyl-3-oxo-undecanoyl-ACPNADP+ oxidoreductase, EC 1.1.1.100
   10-methyl-3-oxo-undecanoyl-ACP + proton + Nicotinamide adenine dinucleotide phosphate - reduced ⇌ 10-methyl-3-hydroxy-undecanoyl-ACP + Nicotinamide adenine dinucleotide phosphate  (cytosol)
   Genes: E2348C_RS06320 or E2348C_RS24405
   MetaNetX MNXR27696

90. 3-hydroxyacyl-CoA dehydratase (3-hydroxyisobutyryl-CoA), EC 4.2.1.17
   2-Methylprop-2-enoyl-CoA + Water → (S)-3-Hydroxyisobutyryl-CoA  (cytosol)
   Genes: E2348C_RS22310 or E2348C_RS13275
   MetaNetX MNXR32870

91. 3-hydroxyacyl-CoA ((R)-3-hydroxybutanoyl-CoA), EC 4.2.1.55
   (R)-3-hydroxybutanoyl-CoA(4-) ⇌ crotonoyl-CoA(4-) + Water  (cytosol)
   Genes: E2348C_RS24395
   MetaNetX MNXR154

92. 3-hydroxyacyl-CoA dehydratase (3-hydroxybutanoyl-CoA), EC 4.2.1.17
   (S)-3-hydroxybutanoyl-CoA(4-) ⇌ crotonoyl-CoA(4-) + Water  (cytosol)
   Genes: E2348C_RS22310 or E2348C_RS13275
   MetaNetX MNXR1863

93. 2-Methylprop-2-enoyl-CoA (2-Methylbut-2-enoyl-CoA), EC 4.2.1.17
   2-methylcrotonoyl-CoA(4-) + Water ⇌ (2S,3S)-3-hydroxy-2-methylbutanoyl-CoA(4-)  (cytosol)
   Genes: E2348C_RS13275 or E2348C_RS22310
   MetaNetX MNXR1873

94. 3-hydroxyacyl-CoA dehydrogenase (2-Methylacetoacetyl-CoA), EC 1.1.1.35
   (2S,3S)-3-hydroxy-2-methylbutanoyl-CoA(4-) + Nicotinamide adenine dinucleotide ⇌ 2-methylacetoacetyl-CoA(4-) + proton + Nicotinamide adenine dinucleotide - reduced  (cytosol)
   Genes: (E2348C_RS13275 or E2348C_RS22310) and unknown gene
   MetaNetX MNXR2909

95. Fatty-Acid- Coenzyme A Ligase (Tetradecanoate), EC 6.2.1.3
   ATP + Coenzyme A + tetradecanoate (n-C14:0) → AMP + Diphosphate + Tetradecanoyl-CoA (n-C14:0CoA)  (cytosol)
   Genes: E2348C_RS10300

96. C160 Fatty Acid Activation, EC 6.2.1.3
   ATP + Coenzyme A + Hexadecanoate (n-C16:0) → AMP + Palmitoyl-CoA (n-C16:0CoA) + Diphosphate  (cytosol)
   Genes: E2348C_RS10300

97. Fatty-Acid- Coenzyme A Ligase (Hexadecenoate)
   ATP + Coenzyme A + Hexadecenoate (n-C16:1) ⇌ AMP + Hexadecenoyl-CoA (n-C16:1CoA) + Diphosphate  (cytosol)
   Genes: E2348C_RS10300
   MetaNetX MNXR99156

98. C180 Fatty Acid Activation, EC 6.2.1.3
   ATP + Coenzyme A + octadecanoate (n-C18:0) → AMP + Diphosphate + Stearoyl-CoA (n-C18:0CoA)  (cytosol)
   Genes: E2348C_RS10300

99. C181 Fatty Acid Activation, EC 6.2.1.3
   ATP + Coenzyme A + octadecenoate (n-C18:1) → AMP + Octadecenoyl-CoA (n-C18:1CoA) + Diphosphate  (cytosol)
   Genes: E2348C_RS10300

100. fatty-acid--CoA ligase (ANTEISO15), EC 6.2.1.3
   ATP + Coenzyme A + Fatty acid (Anteiso-C15:0) ⇌ fa4coa,Anteiso-C15:0 CoA Anteisopentadecanoyl-CoA + AMP + Diphosphate  (cytosol)
   Genes: E2348C_RS10300
   MetaNetX MNXR27602

101. fatty-acid--CoA ligase (ANTEISO17), EC 6.2.1.3
   ATP + Coenzyme A + Fatty acid (Anteiso-C17:0) ⇌ fa12coa,Anteiso-C17:0 CoA Anteisoheptadecanoyl-CoA + AMP + Diphosphate  (cytosol)
   Genes: E2348C_RS10300
   MetaNetX MNXR27605

102. fatty-acid--CoA ligase (ISO14), EC 6.2.1.3
   ATP + Coenzyme A + Fatty acid (Iso-C14:0) ⇌ AMP + fa1coa,Iso-C14:0 CoA Isotetradecanoyl-CoA + Diphosphate  (cytosol)
   Genes: E2348C_RS10300
   MetaNetX MNXR27601

103. fatty-acid--CoA ligase (ISO15), EC 6.2.1.3
   ATP + Coenzyme A + Fatty acid (Iso-C15:0) ⇌ AMP + fa3coa,Iso-C15:0 CoA Isopentadecanoyl-CoA + Diphosphate  (cytosol)
   Genes: E2348C_RS10300
   MetaNetX MNXR27603

104. fatty-acid--CoA ligase (ISO16), EC 6.2.1.3
   ATP + Coenzyme A + Fatty acid (iso-C16:0) ⇌ AMP + fa6coa,Iso-C16:0 CoA Isohexadecanoyl-CoA + Diphosphate  (cytosol)
   Genes: E2348C_RS10300
   MetaNetX MNXR27604

105. fatty-acid--CoA ligase (ISO17), EC 6.2.1.3
   ATP + Coenzyme A + Fatty acid (Iso-C17:0) ⇌ AMP + fa11coa, Iso-C17:0 CoA Isoheptadecanoyl-CoA + Diphosphate  (cytosol)
   Genes: E2348C_RS10300
   MetaNetX MNXR27606

106. 3-hydroxyacyl-CoA dehydrogenase (acetoacetyl-CoA), EC 1.1.1.35
   Acetoacetyl-CoA + proton + Nicotinamide adenine dinucleotide - reduced ⇌ (S)-3-hydroxybutanoyl-CoA(4-) + Nicotinamide adenine dinucleotide  (cytosol)
   Genes: (E2348C_RS22310 or E2348C_RS13275) and unknown gene
   MetaNetX MNXR2899

107. 3-hydroxyacyl-CoA dehydrogenase (3-oxohexanoyl-CoA), EC 1.1.1.35
   3-Oxohexanoyl-CoA + proton + Nicotinamide adenine dinucleotide - reduced ⇌ (S)-3-Hydroxyhexanoyl-CoA + Nicotinamide adenine dinucleotide  (cytosol)
   Genes: unknown gene and (E2348C_RS13275 or E2348C_RS22310)
   MetaNetX MNXR2901

108. 3-hydroxyacyl-CoA dehydrogenase (3-oxooctanoyl-CoA), EC 1.1.1.35
   3-Oxooctanoyl-CoA + proton + Nicotinamide adenine dinucleotide - reduced ⇌ (S)-3-Hydroxyoctanoyl-CoA + Nicotinamide adenine dinucleotide  (cytosol)
   Genes: unknown gene and (E2348C_RS22310 or E2348C_RS13275)
   MetaNetX MNXR2902

109. 3-hydroxyacyl-CoA dehydratase (3-hydroxyoctanoyl-CoA), EC 4.2.1.17
   (S)-3-Hydroxyoctanoyl-CoA ⇌ Water + trans-Oct-2-enoyl-CoA  (cytosol)
   Genes: E2348C_RS13275 or E2348C_RS22310
   MetaNetX MNXR1867

110. 3-hydroxyacyl-CoA dehydrogenase (3-oxodecanoyl-CoA), EC 1.1.1.35
   3-Oxodecanoyl-CoA + proton + Nicotinamide adenine dinucleotide - reduced ⇌ (S)-3-Hydroxydecanoyl-CoA + Nicotinamide adenine dinucleotide  (cytosol)
   Genes: unknown gene and (E2348C_RS22310 or E2348C_RS13275)
   MetaNetX MNXR2903

111. 3-hydroxyacyl-CoA dehydratase (3-hydroxydecanoyl-CoA), EC 4.2.1.17
   (S)-3-Hydroxydecanoyl-CoA ⇌ trans-Dec-2-enoyl-CoA + Water  (cytosol)
   Genes: E2348C_RS22310 or E2348C_RS13275
   MetaNetX MNXR1868

112. 3-hydroxyacyl-CoA dehydrogenase (3-oxododecanoyl-CoA), EC 1.1.1.35
   3-Oxododecanoyl-CoA + proton + Nicotinamide adenine dinucleotide - reduced ⇌ (S)-3-Hydroxydodecanoyl-CoA + Nicotinamide adenine dinucleotide  (cytosol)
   Genes: unknown gene and (E2348C_RS13275 or E2348C_RS22310)
   MetaNetX MNXR2904

113. 3-hydroxyacyl-CoA dehydratase (3-hydroxydodecanoyl-CoA), EC 4.2.1.17
   (S)-3-Hydroxydodecanoyl-CoA ⇌ trans-Dodec-2-enoyl-CoA + Water  (cytosol)
   Genes: E2348C_RS13275 or E2348C_RS22310
   MetaNetX MNXR1869

114. 3-hydroxyacyl-CoA dehydrogenase (3-oxotetradecanoyl-CoA), EC 1.1.1.35
   3-Oxotetradecanoyl-CoA + proton + Nicotinamide adenine dinucleotide - reduced ⇌ (S)-3-Hydroxytetradecanoyl-CoA + Nicotinamide adenine dinucleotide  (cytosol)
   Genes: (E2348C_RS22310 or E2348C_RS13275) and unknown gene
   MetaNetX MNXR2905

115. 3-hydroxyacyl-CoA dehydratase (3-hydroxytetradecanoyl-CoA), EC 4.2.1.17
   (S)-3-Hydroxytetradecanoyl-CoA ⇌ Water + trans-Tetradec-2-enoyl-CoA  (cytosol)
   Genes: E2348C_RS13275 or E2348C_RS22310
   MetaNetX MNXR1870

116. 3-hydroxyacyl-CoA dehydrogenase (3-oxohexadecanoyl-CoA), EC 1.1.1.35
   3-oxopalmitoyl-CoA(4-) + proton + Nicotinamide adenine dinucleotide - reduced ⇌ (S)-3-Hydroxyhexadecanoyl-CoA + Nicotinamide adenine dinucleotide  (cytosol)
   Genes: (E2348C_RS22310 or E2348C_RS13275) and unknown gene
   MetaNetX MNXR2906

117. 3-hydroxyacyl-CoA dehydratase (3-hydroxyhexadecanoyl-CoA), EC 4.2.1.17
   (S)-3-Hydroxyhexadecanoyl-CoA ⇌ Water + trans-Hexadec-2-enoyl-CoA  (cytosol)
   Genes: E2348C_RS22310 or E2348C_RS13275
   MetaNetX MNXR1871

118. 3-hydroxyadipyl-CoA dehydrogenase (NADH), EC 1.1.1.35
   (3S)-3-Hydroxyadipyl-CoA + Nicotinamide adenine dinucleotide → proton + Nicotinamide adenine dinucleotide - reduced + 3-Oxoadipyl-CoA  (cytosol)
   Genes: unknown gene and (E2348C_RS13275 or E2348C_RS22310)
   MetaNetX MNXR60328

119. beta-ketoacyl-ACP synthase, EC 2.3.1.41
   Acetyl-ACP + proton + Malonyl-[acyl-carrier protein] → acyl carrier protein + Acetoacetyl-ACP + Carbon dioxide  (cytosol)
   Genes: (E2348C_RS06310 and E2348C_RS06330) or E2348C_RS13190
   MetaNetX MNXR83172

120. 3-oxoacyl-[acyl-carrier-protein] reductase (n-C4:0), EC 1.1.1.100
   Acetoacetyl-ACP + proton + Nicotinamide adenine dinucleotide phosphate - reduced ⇌ (3R)-3-Hydroxyacyl-[acyl-carrier protein] + Nicotinamide adenine dinucleotide phosphate  (cytosol)
   Genes: E2348C_RS06320 or E2348C_RS24405
   MetaNetX MNXR74285